Methane metabolism in Pediococcus claussenii (strain ATCC BAA-344 / DSM 14800 / JCM 18046 / KCTC 3811 / P06)
Subsystem of Path2Models BMID000000140921, a genome-scale metabolic model of Pediococcus claussenii (strain ATCC BAA-344 / DSM 14800 / JCM 18046 / KCTC 3811 / P06). It holds 15 reactions and 19 genes.
The model assigns no subsystems; reactions are grouped by the KEGG pathway of their KEGG reaction, so a group may be only a fragment of its pathway. Arrows are two-way because the pipeline did not curate directions.

reaction | equation | compartment | EC | gene rule | PMID
MNXR2184_i: D-fructose-1,6-bisphosphate D-glyceraldehyde-3-phosphate-lyase (glycerone-phosphate-forming) | D-fructofuranose 1,6-bisphosphate(4-) <=> D-glyceraldehyde 3-phosphate + glycerone phosphate | intracellular | 4.1.2.13 | PECL_615 | -
MNXR1537_i: ATP:glycerone phosphotransferase | H(+) + ADP + glycerone phosphate <=> ATP + glycerone | intracellular | 2.7.1.29 | PECL_1736 or PECL_1737 | -
MNXR4195_i: 2-Phospho-D-glycerate 2,3-phosphomutase | 3-phospho-D-glycerate <=> 2-phospho-D-glycerate | intracellular | 5.4.2.1, 5.4.2.4 | PECL_1361 or PECL_1636 or PECL_1819 or PECL_369 or PECL_821 | -
MNXR1898_i: 2-phospho-D-glycerate hydro-lyase (phosphoenolpyruvate-forming) | H2O + phosphoenolpyruvate <=> 2-phospho-D-glycerate | intracellular | 4.2.1.11 | PECL_1516 or PECL_551 | -
MNXR39694_i: ATP:D-fructose-6-phosphate 1-phosphotransferase | H(+) + D-fructofuranose 1,6-bisphosphate(4-) + ADP <=> ATP + beta-D-fructofuranose 6-phosphate(2-) | intracellular | 2.7.1.11 | PECL_893 | -
MNXR36673_i: D-arabino-hex-3-ulose-6-phosphate isomerase | beta-D-fructofuranose 6-phosphate(2-) <=> D-arabino-hex-3-ulose 6-phosphate(2-) | intracellular | 5.3.1.27 | PECL_1749 | -
MNXR5933_i: D-arabino-hex-3-ulose-6-phosphate formaldehyde-lyase (D-ribulose-5-phosphate-forming) | D-ribulose 5-phosphate(2-) + formaldehyde <=> D-arabino-hex-3-ulose 6-phosphate(2-) | intracellular | 4.1.2.-, 4.1.2.43 | PECL_1750 | -
MNXR39683_i: D-Fructose-1,6-bisphosphate 1-phosphohydrolase | H2O + D-fructofuranose 1,6-bisphosphate(4-) <=> beta-D-fructofuranose 6-phosphate(2-) + phosphate | intracellular | 3.1.3.11 | PECL_893 | -
MNXR4502_i: acetyl-CoA:phosphate acetyltransferase | CoA + acetyl phosphate(2-) <=> acetyl-CoA(4-) + phosphate | intracellular | 2.3.1.8 | PECL_462 | -
MNXR56605_i: pyruvate:ferredoxin 2-oxidoreductase (CoA-acetylating) | H(+) + CO(2) + reduced ferredoxin + acetyl-CoA(4-) <=> CoA + oxidized ferredoxin + pyruvate | intracellular | 1.2.7.-, 1.2.7.1 | PECL_236 | -
MNXR4414_i: ATP:pyruvate,water phosphotransferase | H2O + pyruvate + ATP <=> 2 H(+) + AMP + phosphoenolpyruvate + phosphate | intracellular | 2.7.9.2 | PECL_894 | -
MNXR390_i: ATP:acetate phosphotransferase | acetyl phosphate(2-) + ADP <=> acetate + ATP | intracellular | 2.7.2.1, 2.7.2.15 | PECL_1368 or PECL_461 | -
MNXR2619_i: 5,10-Methylenetetrahydrofolate:glycine hydroxymethyltransferase | (6R)-5,10-methylenetetrahydrofolate + H2O + glycine <=> L-serine + (6S)-5,6,7,8-tetrahydrofolate | intracellular | 2.1.2.1 | PECL_659 | -
MNXR18595_i: 5,10-methylenetetrahydromethanopterin:glycine hydroxymethyltransferase | H2O + glycine + 5,10-methylenetetrahydromethanopterin(3-) <=> L-serine + 5,6,7,8-tetrahydromethanopterin(3-) | intracellular | 2.1.2.-, 2.1.2.1 | PECL_659 | -
MNXR5465_i: L-Serine:glyoxylate aminotransferase | L-serine + glyoxylate <=> glycine + 3-hydroxypyruvate | intracellular | 2.6.1.45 | PECL_659 | -

Genes: PECL_615, PECL_1516, PECL_551, PECL_1361, PECL_1636, PECL_1819, PECL_369, PECL_821, PECL_893, PECL_1750, PECL_1749, PECL_659, PECL_462, PECL_1368, PECL_461, PECL_1736, PECL_1737, PECL_236, PECL_894